Cardiolipin Biosynthesis CL(16:0/a-17:0/18:2(9Z,11Z)/23:0) (SMP0282672)

Organism: Mus musculus
Category: Metabolite Pathway / Metabolic

Summary:
Cardiolipin (CL) is an important component of the inner mitochondrial membrane where it constitutes about 20% of the total lipid composition. It is essential for the optimal function of numerous enzymes that are involved in mitochondrial energy metabolism (Wikipedia). Cardiolipin biosynthesis occurs mainly in the mitochondria, but there also exists an alternative synthesis route for CDP-diacylglycerol that takes place in the endoplasmic reticulum. This second route may supplement this pathway. All membrane-localized enzymes are coloured dark green in the image. First, dihydroxyacetone phosphate (or glycerone phosphate) from glycolysis is used by the cytosolic enzyme glycerol-3-phosphate dehydrogenase [NAD(+)] to synthesize sn-glycerol 3-phosphate. Second, the mitochondrial outer membrane enzyme glycerol-3-phosphate acyltransferase esterifies an acyl-group to the sn-1 position of sn-glycerol 3-phosphate to form 1-acyl-sn-glycerol 3-phosphate (lysophosphatidic acid or LPA). Third, the enzyme 1-acyl-sn-glycerol-3-phosphate acyltransferase converts LPA into phosphatidic acid (PA or 1,2-diacyl-sn-glycerol 3-phosphate) by esterifying an acyl-group to the sn-2 position of the glycerol backbone. PA is then transferred to the inner mitochondrial membrane to continue cardiolipin synthesis. Fourth, magnesium-dependent phosphatidate cytidylyltransferase catalyzes the conversion of PA into CDP-diacylglycerol. Fifth, CDP-diacylglycerol--glycerol-3-phosphate 3-phosphatidyltransferase synthesizes phosphatidylglycerophosphate (PGP). Sixth, phosphatidylglycerophosphatase and protein-tyrosine phosphatase dephosphorylates PGP to form phosphatidylglycerol (PG). Last, cardiolipin synthase catalyzes the synthesis of cardiolipin by transferring a phosphatidyl group from a second CDP-diacylglycerol to PG. It requires a divalent metal cation cofactor.

References:
PMID 3027100, PMID 3755721, PMID 3015943, PMID 1721057, PMID 16682971, PMID 16141072